One subsystem of Acidovorax_sp__Leaf84_SEED_model (roschlec/phdproject), a genome-scale metabolic model of Acidovorax sp. Leaf84: 12 reactions and 7 genes.
The model file names no subsystems; reactions are grouped by the subsystem or pathway that their identifiers have in BiGG, VMH, KEGG or MetaCyc, so a group may be only a fragment of its pathway.

reaction | equation | compartment | EC | gene rule | PMID
rxn04713 | Succinyl-CoA + Naphthyl-2-methyl-succinic acid ⇌ Succinate + Naphthyl-2-methyl-succinyl-CoA | cytosol_0 | 2.8.3.- | unknown gene and (fig|1736240.5.peg.168 or fig|1736240.5.peg.82) | -
rxn04723 | H2O + NAD + 3-Methylsalicylaldehyde ⇌ NADH + 2 H+ + 3-Methylsalicylate | cytosol_0 | 1.2.1.- | fig|1736240.5.peg.4271 | -
salicylate NADH oxygen oxidoreductase 1 hydroxylating decarboxylating | NADH + O2 + 2 H+ + 3-Methylsalicylate → H2O + NAD + CO2 + 3-Methylcatechol | cytosol_0 | 1.14.13.1 | fig|1736240.5.peg.3941 or fig|1736240.5.peg.178 | -
3E 4 2 hydroxyphenyl 2 oxobut 3 enoate hydro lyase | Pyruvate + Salicylaldehyde ⇌ H2O + trans-O-Hydroxybenzylidenepyruvate | cytosol_0 | 4.1.2.45, 4.2.1.- | fig|1736240.5.peg.3337 | -
2 naphthylmethanol NAD plus oxidoreductase | NAD + (2-Naphthyl)methanol ⇌ NADH + H+ + 2-Naphthaldehyde | cytosol_0 | 1.1.1.1 | fig|1736240.5.peg.1527 | -
rxn04737 | H2O + NAD + 2-Naphthaldehyde ⇌ NADH + 2 H+ + 2-Naphthoic acid | cytosol_0 | 1.2.1.- | fig|1736240.5.peg.4271 | -
salicylaldehyde:NAD+ oxidoreductase | H2O + NAD + Salicylaldehyde ⇌ NADH + 2 H+ + SALC | cytosol_0 | 1.2.1.-, 1.2.1.65 | fig|1736240.5.peg.4271 | -
salicylate NADH oxygen oxidoreductase 1 hydroxylating decarboxylating | NADH + O2 + 2 H+ + m-Cresotic acid → H2O + NAD + CO2 + 4-Methylcatechol | cytosol_0 | 1.14.13.1 | fig|1736240.5.peg.178 or fig|1736240.5.peg.3941 | -
1 hydroxymethylnaphthalene NAD plus oxidoreductase | NAD + 1-Naphthalenemethanol ⇌ NADH + H+ + 1-Naphthaldehyde | cytosol_0 | 1.1.1.1 | fig|1736240.5.peg.1527 | -
rxn04727 | H2O + NAD + 1-Naphthaldehyde ⇌ NADH + 2 H+ + 1-Naphthoic acid | cytosol_0 | 1.2.1.- | fig|1736240.5.peg.4271 | -
rxn04744 | H2O + NAD + 4-Hydroxymethylsalicylaldehyde ⇌ NADH + 2 H+ + 4-Hydroxymethylsalicylate | cytosol_0 | 1.2.1.- | fig|1736240.5.peg.4271 | -
salicylate NADH oxygen oxidoreductase 1 hydroxylating decarboxylating | NADH + O2 + 2 H+ + 4-Hydroxymethylsalicylate → H2O + NAD + CO2 + 4-Hydroxymethylcatechol | cytosol_0 | 1.14.13.1 | fig|1736240.5.peg.3941 or fig|1736240.5.peg.178 | -

Subsystem: Naphthalene degradation